Gut microbiome atlas model msp_0108: Glutathione metabolism
Organism: Enterobacter hormaechei (metagenomic species pangenome msp_0108)
6 reactions.
The model file names no subsystems; reactions are grouped by the subsystem or pathway that their identifiers have in BiGG, VMH, KEGG or MetaCyc, so a group may be only a fragment of its pathway.

1. glutathione:NADP+ oxidoreductase (rxn00086), EC 1.6.4.2, 1.8.1.7
   NADPH + H+ + Oxidized glutathione => NADP + 2 GSH  (cytosol)

2. glutathione hydralase (periplasmic) (rxn00350), EC 2.3.2.2, 3.4.11.4
   H2O + GSH <=> L-Glutamate + Cys-Gly  (cytosol)

3. membrane alanyl aminopeptidase (rxn00650), EC 3.4.11.2, 3.4.11.1, 3.4.11.23, 3.4.13.3
   H2O + Cys-Gly <=> Glycine + L-Cysteine  (cytosol)

4. Isocitrate:NADP+ oxidoreductase (decarboxylating) (rxn00198), EC 1.1.1.42
   NADP + Isocitrate => NADPH + CO2 + 2-Oxoglutarate  (cytosol)

5. 2'-deoxyribonucleoside-diphosphate:tryparedoxin-disulfide (rxn12053), EC 1.17.4.1
   H2O + 2'-Deoxyribonucleoside diphosphate + Tryparedoxin disulfide => 2 H+ + Ribonucleoside diphosphate + Tryparedoxin  (cytosol)

6. 2'-deoxyribonucleoside-diphosphate:trypanothione-disulfide (rxn12054), EC 1.17.4.1
   TSH + Ribonucleoside diphosphate => H2O + TSST + 2'-Deoxyribonucleoside diphosphate  (cytosol)